Transport, ABC system in an organism or community that the file does not name
Subsystem of 709_or_mb1_mdr_rdr_dp_mb2_lib_bz_fix (JorgeAEP/JorgeEspejel_MasterThesis), a genome-scale metabolic model of an organism or community that the file does not name. It holds 16 reactions and 8 genes.
The model file names no subsystems; reactions are grouped by the subsystem or pathway that their identifiers have in BiGG, VMH, KEGG or MetaCyc, so a group may be only a fragment of its pathway.

- 4-Aminobutanoate [periplasm] + ATP [cytosol] + H2O [cytosol] → 4-Aminobutanoate [cytosol] + ADP [cytosol] + H+ [cytosol] + Phosphate [cytosol]. GABA transport via ABC system  periplasm, encoded by BFONLB_04119.
- L alaninylhistidine [periplasm] + ATP [cytosol] + H2O [cytosol] → ADP [cytosol] + L alaninylhistidine [cytosol] + H+ [cytosol] + Phosphate [cytosol]. L Alaninylhistidine  Ala His  transport via ABC system  periplasm, encoded by (BFONLB_03684 and BFONLB_04976) or (BFONLB_03684 and BFONLB_04976 and BFONLB_05674).
- L alaninylleucine [periplasm] + ATP [cytosol] + H2O [cytosol] → ADP [cytosol] + L alaninylleucine [cytosol] + H+ [cytosol] + Phosphate [cytosol]. L Alaninylleucine  Ala Leu  transport via ABC system  periplasm, encoded by (BFONLB_03684 and BFONLB_04976) or (BFONLB_03684 and BFONLB_04976 and BFONLB_05674).
- L alaninylthreonine [periplasm] + ATP [cytosol] + H2O [cytosol] → ADP [cytosol] + L alaninylthreonine [cytosol] + H+ [cytosol] + Phosphate [cytosol]. L Alaninylthreonine  Ala thr  transport via ABC system  periplasm, encoded by (BFONLB_03684 and BFONLB_04976) or (BFONLB_03684 and BFONLB_04976 and BFONLB_05674).
- L alaninyltryptophan [periplasm] + ATP [cytosol] + H2O [cytosol] → ADP [cytosol] + L alaninyltryptophan [cytosol] + H+ [cytosol] + Phosphate [cytosol]. L Alaninyltryptophan  Ala Trp  transport via ABC system  periplasm, encoded by (BFONLB_03684 and BFONLB_04976) or (BFONLB_03684 and BFONLB_04976 and BFONLB_05674).
- ATP [cytosol] + L glycinylglutamine [periplasm] + H2O [cytosol] → ADP [cytosol] + L glycinylglutamine [cytosol] + H+ [cytosol] + Phosphate [cytosol]. L Glycinylglutamine  Gly Gln  transport via ABC system  periplasm, encoded by (BFONLB_03684 and BFONLB_04976) or (BFONLB_03684 and BFONLB_04976 and BFONLB_05674).
- ATP [cytosol] + L glycinylglutamate [periplasm] + H2O [cytosol] → ADP [cytosol] + L glycinylglutamate [cytosol] + H+ [cytosol] + Phosphate [cytosol]. L Glycinylglutamate  Gly Glu  transport via ABC system  periplasm, encoded by (BFONLB_03684 and BFONLB_04976) or (BFONLB_03684 and BFONLB_04976 and BFONLB_05674).
- ATP [cytosol] + Glycylglycine [periplasm] + H2O [cytosol] → ADP [cytosol] + Glycylglycine [cytosol] + H+ [cytosol] + Phosphate [cytosol]. L Glycinilglycine  Gly Gly  transport via ABC system  periplasm, encoded by (BFONLB_03684 and BFONLB_04976) or (BFONLB_03684 and BFONLB_04976 and BFONLB_05674).
- ATP [cytosol] + L Glycinylmethionine [periplasm] + H2O [cytosol] → ADP [cytosol] + L Glycinylmethionine [cytosol] + H+ [cytosol] + Phosphate [cytosol]. L Glycinylmethionine  Gly Met  transport via ABC system  periplasm, encoded by (BFONLB_03684 and BFONLB_04976) or (BFONLB_03684 and BFONLB_04976 and BFONLB_05674).
- ATP [cytosol] + Glycylphenylalanine [periplasm] + H2O [cytosol] → ADP [cytosol] + Glycylphenylalanine [cytosol] + H+ [cytosol] + Phosphate [cytosol]. L Glycinilphenylalanin  Gly Phe  transport via ABC system  periplasm, encoded by (BFONLB_03684 and BFONLB_04976) or (BFONLB_03684 and BFONLB_04976 and BFONLB_05674).
- ATP [cytosol] + L glycinylserine [periplasm] + H2O [cytosol] → ADP [cytosol] + L glycinylserine [cytosol] + H+ [cytosol] + Phosphate [cytosol]. L Glycinylserine  Gly Ser  transport via ABC system  periplasm, encoded by (BFONLB_03684 and BFONLB_04976) or (BFONLB_03684 and BFONLB_04976 and BFONLB_05674).
- ATP [cytosol] + H2O [cytosol] + L histidinylglycine [periplasm] → ADP [cytosol] + H+ [cytosol] + L histidinylglycine [cytosol] + Phosphate [cytosol]. L Histidinylglycine  His Gly  transport via ABC system  periplasm, encoded by (BFONLB_03684 and BFONLB_04976) or (BFONLB_03684 and BFONLB_04976 and BFONLB_05674).
- ATP [cytosol] + H2O [cytosol] + L histidinylhistidine [periplasm] → ADP [cytosol] + H+ [cytosol] + L histidinylhistidine [cytosol] + Phosphate [cytosol]. L Histidinylhistidine  His His  transport via ABC system  periplasm, encoded by (BFONLB_03684 and BFONLB_04976) or (BFONLB_03684 and BFONLB_04976 and BFONLB_05674).
- ATP [cytosol] + H2O [cytosol] + Leucylleucine [periplasm] → ADP [cytosol] + H+ [cytosol] + Leucylleucine [cytosol] + Phosphate [cytosol]. L leucylleucine  leuleu  transport via ABC system  periplasm, encoded by (BFONLB_03684 and BFONLB_04976) or (BFONLB_03684 and BFONLB_04976 and BFONLB_05674).
- ATP [cytosol] + H2O [cytosol] + Phenylacetaldehyde [periplasm] → ADP [cytosol] + H+ [cytosol] + Phenylacetaldehyde [cytosol] + Phosphate [cytosol]. Phenylacetaldehyde transport via ABC system  periplasm, encoded by BFONLB_01069.
- ATP [cytosol] + H2O [cytosol] + Urea [periplasm] → ADP [cytosol] + H+ [cytosol] + Phosphate [cytosol] + Urea [cytosol]. Urea transport via ABC system (periplasm), encoded by BFONLB_03995 or (BFONLB_03994 and BFONLB_03997).

Genes: BFONLB_04119, BFONLB_03684, BFONLB_04976, BFONLB_05674, BFONLB_01069, BFONLB_03995, BFONLB_03994, BFONLB_03997